Pathway: Pyrimidine metabolism - Rhodococcus sp. H-CA8f
KEGG pathway rhoh00240
Organism: Rhodococcus sp. H-CA8f (Prokaryotes > Bacteria > Actinomycetota > Rhodococcus)
Derived from the reference map by orthology, which does not show that the pathway is active here.
Only part of this genome's gene assignments is listed here.
Class: Metabolism > Nucleotide metabolism

[Pyrimidine deoxyribonucleotide biosynthesis, UDP => dTTP (module M00938, complete in this genome)]
1) UDP => dUDP. dUDP + Thioredoxin disulfide + H2O <=> Thioredoxin + UDP (R02018, EC 1.17.4.1). Catalysed by ribonucleoside-diphosphate reductase alpha chain: CPI83_17815; ribonucleoside-diphosphate reductase beta chain: nrdF (CPI83_17800), CPI83_19425.
2) dUDP <=> dUTP. ATP + dUDP <=> ADP + dUTP (R02331, EC 2.7.4.6). Catalysed by nucleoside-diphosphate kinase: CPI83_11250.
3) dUTP => dUMP. dUTP + H2O <=> dUMP + Diphosphate (R02100, EC 3.6.1.23). Catalysed by dUTP diphosphatase: CPI83_15800.
4) dUMP => dTMP. dUMP + 5,10-Methylenetetrahydrofolate <=> Dihydrofolate + dTMP (R02101, EC 2.1.1.45). Catalysed by thymidylate synthase: CPI83_07930. Alternatively: 5,10-Methylenetetrahydrofolate + dUMP + NADPH + H+ <=> Tetrahydrofolate + dTMP + NADP+ (R06613, EC 2.1.1.148). Catalysed by thymidylate synthase (FAD): thyX (CPI83_16255).
5) dTMP => dTDP. ATP + dTMP <=> ADP + dTDP (R02094, EC 2.7.4.9). Catalysed by dTMP kinase: CPI83_18470.
6) dTDP <=> dTTP. ATP + dTDP <=> ADP + dTTP (R02093, EC 2.7.4.6). Catalysed by nucleoside-diphosphate kinase: CPI83_11250.

[Pyrimidine ribonucleotide biosynthesis, UMP => UDP/UTP,CDP/CTP (module M00052, complete in this genome)]
1) UMP <=> UDP. ATP + UMP <=> ADP + UDP (R00158, EC 2.7.4.22). Catalysed by uridylate kinase: CPI83_17170.
2) UDP <=> UTP. ATP + UDP <=> ADP + UTP (R00156, EC 2.7.4.6). Catalysed by nucleoside-diphosphate kinase: CPI83_11250.
3) UTP => CTP. ATP + UTP + Ammonia <=> ADP + Orthophosphate + CTP (R00571, EC 6.3.4.2). Catalysed by CTP synthase: CPI83_13730. Alternatively: ATP + UTP + L-Glutamine + H2O <=> ADP + Orthophosphate + CTP + L-Glutamate (R00573, EC 6.3.4.2). Catalysed by CTP synthase: CPI83_13730.
4) CTP <=> CDP. ATP + CDP <=> ADP + CTP (R00570, EC 2.7.4.6). Catalysed by nucleoside-diphosphate kinase: CPI83_11250.

[Deoxyribonucleotide biosynthesis, ADP/GDP/CDP/UDP => dATP/dGTP/dCTP/dUTP (module M00053, complete in this genome)]
1) ADP => dADP. dADP + Thioredoxin disulfide + H2O <=> Thioredoxin + ADP (R02017, EC 1.17.4.1). Catalysed by ribonucleoside-diphosphate reductase alpha chain: CPI83_17815; ribonucleoside-diphosphate reductase beta chain: nrdF, CPI83_19425.
2) dADP => dATP. ATP + dADP <=> ADP + dATP (R01137, EC 2.7.4.6). Catalysed by nucleoside-diphosphate kinase: CPI83_11250.
3) New starting compound: GDP => dGDP. dGDP + Thioredoxin disulfide + H2O <=> GDP + Thioredoxin (R02019, EC 1.17.4.1). Catalysed by ribonucleoside-diphosphate reductase alpha chain: CPI83_17815; ribonucleoside-diphosphate reductase beta chain: nrdF, CPI83_19425.
4) dGDP => dGTP. ATP + dGDP <=> ADP + dGTP (R01857, EC 2.7.4.6). Catalysed by nucleoside-diphosphate kinase: CPI83_11250.
5) New starting compound: CDP => dCDP. dCDP + Thioredoxin disulfide + H2O <=> Thioredoxin + CDP (R02024, EC 1.17.4.1). Catalysed by ribonucleoside-diphosphate reductase alpha chain: CPI83_17815; ribonucleoside-diphosphate reductase beta chain: nrdF, CPI83_19425.
6) dCDP <=> dCTP. ATP + dCDP <=> ADP + dCTP (R02326, EC 2.7.4.6). Catalysed by nucleoside-diphosphate kinase: CPI83_11250.
7) New starting compound: UDP => dUDP. Reaction R02018 (CPI83_17815, nrdF, CPI83_19425), as in step 1 of module M00938.
8) dUDP <=> dUTP. Reaction R02331 (CPI83_11250), as in step 2 of module M00938.

[De novo pyrimidine biosynthesis, glutamine (+ PRPP) => UMP (module M00051, partly present)]
1) L-Glutamine => Carbamoyl phosphate. 2 ATP + L-Glutamine + HCO3- + H2O <=> 2 ADP + Orthophosphate + L-Glutamate + Carbamoyl phosphate (R00575, EC 6.3.5.5). Catalysed by carbamoyl-phosphate synthase large subunit: carB (CPI83_15050); carbamoyl-phosphate synthase small subunit: CPI83_15055.
2) Carbamoyl phosphate => N-Carbamoyl-L-aspartate. Carbamoyl phosphate + L-Aspartate <=> Orthophosphate + N-Carbamoyl-L-aspartate (R01397, EC 2.1.3.2). Catalysed by aspartate carbamoyltransferase catalytic subunit: CPI83_15070.
3) N-Carbamoyl-L-aspartate <=> (S)-Dihydroorotate. (S)-Dihydroorotate + H2O <=> N-Carbamoyl-L-aspartate (R01993, EC 3.5.2.3). Catalysed by dihydroorotase: pyrC (CPI83_15065).
4) (S)-Dihydroorotate <=> Orotate. (S)-Dihydroorotate + Quinone <=> Orotate + Hydroquinone (R01868, EC 1.3.5.2). Catalysed by dihydroorotate dehydrogenase: CPI83_14005.
5) Orotate + 5-Phospho-alpha-D-ribose 1-diphosphate <=> Orotidine 5'-phosphate. Orotidine 5'-phosphate + Diphosphate <=> Orotate + 5-Phospho-alpha-D-ribose 1-diphosphate (R01870, EC 2.4.2.10). Catalysed by orotate phosphoribosyltransferase: CPI83_22205.
6) Orotidine 5'-phosphate => UMP. Orotidine 5'-phosphate <=> UMP + CO2 (R00965, EC 4.1.1.23). Catalysed by orotidine-5'-phosphate decarboxylase: pyrF (CPI83_15045).

[Further reactions]
Uracil => UMP. UMP + Diphosphate <=> Uracil + 5-Phospho-alpha-D-ribose 1-diphosphate (R00966, EC 2.4.2.9). Catalysed by uracil phosphoribosyltransferase: CPI83_00755, CPI83_18950; pyrimidine operon attenuation protein / uracil phosphoribosyltransferase: CPI83_15075.
UMP => Uridine. UMP + H2O <=> Uridine + Orthophosphate (R00963, EC 3.1.3.5). Catalysed by 5'-nucleotidase: CPI83_22035, CPI83_27430; 5'-nucleotidase: CPI83_21925.
Uridine => UMP. ATP + Uridine <=> ADP + UMP (R00964, EC 2.7.1.48). Catalysed by uridine kinase: CPI83_22335.
Barbiturate <=> 3-Oxo-3-ureidopropanoate. Barbiturate + H2O <=> 3-Oxo-3-ureidopropanoate (R02139, EC 3.5.2.1). Catalysed by barbiturase: CPI83_00760.
3-Oxo-3-ureidopropanoate => Urea + Malonate. 3-Oxo-3-ureidopropanoate + H2O <=> Malonate + Urea (R07629, EC 3.5.1.95). Catalysed by ureidomalonase: CPI83_00765.
Uridine => UMP. UTP + Uridine <=> UDP + UMP (R00967). Catalysed by uridine kinase: CPI83_22335.
Uridine => UMP. GTP + Uridine <=> GDP + UMP (R00968, EC 2.7.1.48). Catalysed by uridine kinase: CPI83_22335.
Uridine => UMP. ITP + Uridine <=> IDP + UMP (R00970). Catalysed by uridine kinase: CPI83_22335.
Uridine => UMP. dGTP + Uridine <=> dGDP + UMP (R01880). Catalysed by uridine kinase: CPI83_22335.
Uridine => UMP. dTTP + Uridine <=> dTDP + UMP (R02097). Catalysed by uridine kinase: CPI83_22335.
Uridine => UMP. dCTP + Uridine <=> dCDP + UMP (R02327). Catalysed by uridine kinase: CPI83_22335.
Uridine => UMP. dUTP + Uridine <=> dUDP + UMP (R02332). Catalysed by uridine kinase: CPI83_22335.
5-Methylbarbiturate <=> 3-Oxo-3-ureidoisobutyrate. 5-Methylbarbiturate + H2O <=> 3-Oxo-3-ureidoisobutyrate (R10777, EC 3.5.2.1). Catalysed by barbiturase: CPI83_00760.
3-Oxo-3-ureidoisobutyrate => Urea + Methylmalonate. 3-Oxo-3-ureidoisobutyrate + H2O <=> Methylmalonate + Urea (R10778, EC 3.5.1.95). Catalysed by ureidomalonase: CPI83_00765.
dUMP => dUDP. ATP + dUMP <=> ADP + dUDP (R02098, EC 2.7.4.9). Catalysed by dTMP kinase: CPI83_18470.
dUMP => Deoxyuridine. dUMP + H2O <=> Deoxyuridine + Orthophosphate (R02102, EC 3.1.3.5). Catalysed by 5'-nucleotidase: CPI83_22035, CPI83_27430; 5'-nucleotidase: CPI83_21925.
Deoxyuridine <=> Uracil. Deoxyuridine + Orthophosphate <=> Uracil + 2-Deoxy-D-ribose 1-phosphate (R02484, EC 2.4.2.4). Catalysed by thymidine phosphorylase: CPI83_18985.
dTMP => Thymidine. dTMP + H2O <=> Thymidine + Orthophosphate (R01569, EC 3.1.3.5). Catalysed by 5'-nucleotidase: CPI83_22035, CPI83_27430; 5'-nucleotidase: CPI83_21925.
Thymidine <=> Thymine + 2-Deoxy-D-ribose 1-phosphate. Thymidine + Orthophosphate <=> Thymine + 2-Deoxy-D-ribose 1-phosphate (R01570, EC 2.4.2.4). Catalysed by thymidine phosphorylase: CPI83_18985.
dTTP => dTMP. dTTP + H2O <=> dTMP + Diphosphate (R11323, EC 3.6.1.9). Catalysed by nucleoside triphosphate diphosphatase: CPI83_08740.
UTP => UMP. UTP + H2O <=> UMP + Diphosphate (R00662, EC 3.6.1.9). Catalysed by nucleoside triphosphate diphosphatase: CPI83_08740.
UTP => 3',5'-Cyclic UMP. UTP <=> 3',5'-Cyclic UMP + Diphosphate (R12998, EC 4.6.1.26). Catalysed by uridylate cyclase: CPI83_29160, CPI83_29165.
CTP => CMP. CTP + H2O <=> CMP + Diphosphate (R00515, EC 3.6.1.9). Catalysed by nucleoside triphosphate diphosphatase: CPI83_08740.
Cytosine => Uracil. Cytosine + H2O <=> Uracil + Ammonia (R00974, EC 3.5.4.1). Catalysed by cytosine/creatinine deaminase: CPI83_03735.
Cytidine => CMP. ATP + Cytidine <=> ADP + CMP (R00513, EC 2.7.1.48). Catalysed by uridine kinase: CPI83_22335.
CMP => Cytidine. CMP + H2O <=> Cytidine + Orthophosphate (R00511, EC 3.1.3.5). Catalysed by 5'-nucleotidase: CPI83_22035, CPI83_27430; 5'-nucleotidase: CPI83_21925.
Cytidine => CMP. UTP + Cytidine <=> UDP + CMP (R00516). Catalysed by uridine kinase: CPI83_22335.
CMP <=> CDP. ATP + CMP <=> ADP + CDP (R00512, EC 2.7.4.25). Catalysed by CMP/dCMP kinase: CPI83_13765.
dCMP => Deoxycytidine. dCMP + H2O <=> Deoxycytidine + Orthophosphate (R01664, EC 3.1.3.5). Catalysed by 5'-nucleotidase: CPI83_22035, CPI83_27430; 5'-nucleotidase: CPI83_21925.
dCMP <=> dCDP. ATP + dCMP <=> ADP + dCDP (R01665, EC 2.7.4.25). Catalysed by CMP/dCMP kinase: CPI83_13765.
2'-Deoxy-5-hydroxymethylcytidine-5'-diphosphate => 2'-Deoxy-5-hydroxymethylcytidine-5'-triphosphate. 2'-Deoxy-5-hydroxymethylcytidine-5'-diphosphate + ATP <=> 2'-Deoxy-5-hydroxymethylcytidine-5'-triphosphate + ADP (R00139, EC 2.7.4.6). Catalysed by nucleoside-diphosphate kinase: CPI83_11250.
Deoxycytidine => Deoxyuridine. Deoxycytidine + H2O <=> Deoxyuridine + Ammonia (R02485, EC 3.5.4.5). Catalysed by cytidine deaminase: CPI83_18990.
dCTP => dUTP. dCTP + H2O <=> dUTP + Ammonia (R02325, EC 3.5.4.13). Catalysed by dCTP deaminase: CPI83_22930.
Cytidine => CMP. GTP + Cytidine <=> GDP + CMP (R00517, EC 2.7.1.48). Catalysed by uridine kinase: CPI83_22335.
Cytidine => CMP. dATP + Cytidine <=> dADP + CMP (R01548). Catalysed by uridine kinase: CPI83_22335.
Cytidine => Uridine. Cytidine + H2O <=> Uridine + Ammonia (R01878, EC 3.5.4.5). Catalysed by cytidine deaminase: CPI83_18990.
Cytidine => CMP. dGTP + Cytidine <=> dGDP + CMP (R02091). Catalysed by uridine kinase: CPI83_22335.
Cytidine => CMP. dCTP + Cytidine <=> dCDP + CMP (R02371). Catalysed by uridine kinase: CPI83_22335.
Cytidine => CMP. dUTP + Cytidine <=> dUDP + CMP (R02372). Catalysed by uridine kinase: CPI83_22335.
5-Methylcytosine => Thymine. 5-Methylcytosine + H2O <=> Thymine + Ammonia (R01411, EC 3.5.4.1). Catalysed by cytosine/creatinine deaminase: CPI83_03735.

[Modules complete in this genome]
Pyrimidine ribonucleotide biosynthesis, UMP => UDP/UTP,CDP/CTP (M00052)
Deoxyribonucleotide biosynthesis, ADP/GDP/CDP/UDP => dATP/dGTP/dCTP/dUTP (M00053)
Pyrimidine deoxyribonucleotide biosynthesis, UDP => dTTP (M00938)
